Glycine, serine and threonine metabolism in Francisella tularensis subsp. novicida
Subsystem of 264.27 (emmamglass/PATHGENN), a genome-scale metabolic model of Francisella tularensis subsp. novicida. It holds 23 reactions and 28 genes.
The model file names no subsystems; reactions are grouped by the subsystem or pathway that their identifiers have in BiGG, VMH, KEGG or MetaCyc, so a group may be only a fragment of its pathway.
Identifiers like ssg:Selsp_1219 are KEGG genes, often of other species, which seem to stand in for this genome's matching genes.

reaction | equation | compartment | EC | gene rule | PMID
rxn30983_c: L-O-Phosphoserine phosphohydrolase | phosphoserine + H2O => L-Serine + Phosphate | cytosol | 3.1.3.3 | ssg:Selsp_1219 or ftn:FTN_0742 | -
rxn06044_c: Cdp-Diacylglycerol:L-Serine 3-Phosphatidyltransferase | CDP-diacylglycerol + L-Serine <=> ps_BS + CMP + H+ | cytosol | 2.7.8.8 | ftl:FTL_0329 | -
rxn38130_c: 5,10-Methylenetetrahydrofolate:glycine hydroxymethyltransferase | L-Serine + Tetrahydrofolate <=> H2O + Glycine + 5-10-Methylenetetrahydrofolate | cytosol | 2.1.2.1 | ftn:FTN_1259 | -
rxn30384_c: Glycine-Cleavage Complex (Lipoylprotein), Mitochondrial | Lipoylprotein + Glycine + H+ <=> S-Aminomethyldihydrolipoylprotein + CO2 | cytosol | 1.4.4.2 | fcf:FNFX1_0493 or ftn:FTN_0507 | -
rxn06600_c: S-Aminomethyldihydrolipoylprotein:(6S)-Tetrahydrofolate Aminomethyltransferase (Ammonia-Forming) | Tetrahydrofolate + S-Aminomethyldihydrolipoylprotein <=> Dihydrolipolprotein + NH3 + 5-10-Methylenetetrahydrofolate | cytosol | 2.1.2.10 | bsed:DN745_17140 or ftd:AS84_179 | -
rxn30386_c: dihydrolipoylprotein:NAD+ oxidoreductase | NAD + Dihydrolipolprotein <=> NADH + H+ + Lipoylprotein | cytosol | 1.8.1.4 | stj:SALIVA_0696 or ftd:AS84_1013 | -
rxn35211_c: Acetyl-Coa:Glycine C-Acetyltransferase | Acetyl-CoA + Glycine <=> L-2-Amino-acetoacetate + CoA | cytosol | 2.3.1.29 | ftn:FTN_0626 | -
rxn33043_c: L-Threonine:NAD+ oxidoreductase | NAD + L-Threonine <=> NADH + H+ + L-2-Amino-acetoacetate | cytosol | 1.1.1.103 | ftn:FTN_0625 | -
rxn33994_c: Tryptophan Synthase | L-Serine + Indoleglycerol phosphate <=> H2O + L-Tryptophan + Glyceraldehyde3-phosphate | cytosol | 4.2.1.20 | ftm:FTM_0058 or fcf:FNFX1_1775 | -
rxn05909_c: L-Serine Hydro-Lyase (Adding Hydrogen Sulfide, L-Cysteine-Forming) | L-Serine + H+ + H2S <=> H2O + L-Cysteine | cytosol | 4.2.1.22 | ftl:FTL_1174 | -
rxn30635_c: CYSTATHIONINE-BETA-SYNTHASE-RXN | L-Serine + Homocysteine <=> (2R)-2-azaniumyl-4-{[(2R)-2-azaniumyl-2-carboxylatoethyl]sulfanyl}butanoate + H2O | cytosol | 4.2.1.22 | ftl:FTL_1174 | -
rxn32961_c: L-Serine Ammonia-Lyase | L-Serine => NH3 + Pyruvate | cytosol | 4.2.1.13, 4.3.1.17, 4.3.1.19 | fcf:FNFX1_0755 | -
rxn16642_c: N2-acetyl-L-2,4-diaminobutanoate amidohydrolase | (2S)-2-acetamido-4-aminobutanoate + H2O <=> L-2,4-Diaminobutyrate + Acetate | cytosol | 3.5.1.-, 3.5.1.125 | thin:CRN91_04520 | -
rxn31801_c: Phosphoglycerate Dehydrogenase | NAD + 3-Phosphoglycerate <=> 3-Phosphonooxypyruvate + NADH + H+ | cytosol | 1.1.1.95 | ftn:FTN_1249 | -
rxn20630_c: 3Php Transaminase | 2-Oxoglutarate + phosphoserine <=> L-Glutamate + 3-Phosphonooxypyruvate | cytosol | 2.6.1.52 | ftn:FTN_0955 | -
rxn27933_c: Homoserine Dehydrogenase | L-Homoserine + NAD <=> NADH + H+ + L-Aspartate4-semialdehyde | cytosol | 1.1.1.3 | ftn:FTN_0525 | -
rxn33374_c: Aspartate-Semialdehyde Dehydrogenase | 4-Phospho-L-aspartate + NADPH + H+ <=> L-Aspartate4-semialdehyde + NADP + Phosphate | cytosol | 1.2.1.11 | kci:CKCE_0405 or ftw:FTW_1649 | -
rxn27932_c: Homoserine Dehydrogenase | NADP + L-Homoserine <=> NADPH + H+ + L-Aspartate4-semialdehyde | cytosol | 1.1.1.3 | ftn:FTN_0525 | -
rxn27724_c: Aspartate Kinase | ATP + L-Aspartate <=> ADP + 4-Phospho-L-aspartate | cytosol | 2.7.2.4 | ftn:FTN_0525 or ftn:FTN_1730 | -
rxn01142_c: Creatine amidinohydrolase | Creatine + H2O => Urea + Sarcosine | cytosol | 3.5.3.3 | dva:DAD186_08130 | -
rxn38153_c: ATP:L-homoserine O-phosphotransferase | ATP + L-Homoserine => ADP + H+ + O-Phospho-L-homoserine | cytosol | 2.7.1.39 | ftn:FTN_0526 | -
rxn31088_c: O-Phospho-L-homoserine phospho-lyase (adding water) | O-Phospho-L-homoserine + H2O => L-Threonine + Phosphate | cytosol | 4.2.3.1, 4.2.99.2 | fph:Fphi_1546 or ftd:AS84_160 | -
rxn07840_c: rxn07840 | Ectoine + O2 + 2-Oxoglutarate => 5-Hydroxyectoine + CO2 + Succinate | cytosol | 1.14.11.-, 1.14.11.55 | lmoi:VV02_20580 | -